A KEGG organism pathway
Organism: Spiroplasma sp. TU-14 (Prokaryotes > Bacteria > Mycoplasmatota > Spiroplasma)
Genes are placed on KEGG's reference pathway by orthology. The organism may not use every step.

[Reaction sequence 1 (genes listed for only part of it)]
1) alpha-D-Glucose => alpha-D-Glucose 6-phosphate. ATP + alpha-D-Glucose <=> ADP + alpha-D-Glucose 6-phosphate (R01786, EC 2.7.1.2). Catalysed by glucokinase: glk (STU14_v1c00760).
2) alpha-D-Glucose 6-phosphate => D-Glucose 1-phosphate. D-Glucose 1-phosphate <=> alpha-D-Glucose 6-phosphate (R00959, EC 5.4.2.2). Catalysed by phosphoglucomutase: manB (STU14_v1c02700).
3) D-Glucose 1-phosphate => UDP-glucose. Reaction R00289. No gene is listed for this step.

[Further reactions]
* D-Fructose 6-phosphate <=> D-Mannose 6-phosphate. D-Mannose 6-phosphate <=> D-Fructose 6-phosphate (R00772, EC 5.3.1.8). Catalysed by mannose-6-phosphate isomerase: manA (STU14_v1c00590).
* alpha-D-Glucose 6-phosphate <=> D-Fructose 6-phosphate (R13199, EC 5.3.1.9). Catalysed by glucose-6-phosphate isomerase: pgi (STU14_v1c01850).

Name of this pathway: Biosynthesis of nucleotide sugars - Spiroplasma sp. TU-14
KEGG pathway spit01250
Class: Pathway map
